Mergem of draft translated to metanetx (mergem v1.1.0) (natJimenez/eukaryo_methods): terminal O-glycans residues modification (via type 2 precursor disaccharide)
Organism: an organism or community that the file does not name
8 reactions and 28 genes.
The model file names no subsystems; reactions are grouped by the subsystem or pathway that their identifiers have in BiGG, VMH, KEGG or MetaCyc, so a group may be only a fragment of its pathway.

1. β-N-acetylglucosaminylglycopeptide β-1,4-galactosyltransferase
   an N-acetyl-β-D-glucosaminyl-R + UDP-α-D-galactose → a type 2 histo-blood group antigen precursor disaccharide + H+ + UDP  (cytosol)
   Genes: gp_EGV__NINE____SIX____FOUR____SIX____SIX______FOUR____SIX______ONE__ or gp_EGW__ZERO____FIVE____FIVE____ZERO____NINE______FOUR____SIX______ONE__ or gp_EGW__ZERO____EIGHT____ONE____ZERO____EIGHT______FOUR____SIX______ONE__ or gp_EGW__ZERO____EIGHT____FIVE____SIX____ONE______FOUR____SIX______ONE__ or gp_EGW__ONE____THREE____TWO____FOUR____EIGHT______FOUR____SIX______ONE__ or gp_EGW__ZERO____EIGHT____SEVEN____SEVEN____FIVE______FOUR____SIX______ONE__ or gp_EGW__ZERO____TWO____FOUR____ZERO____FOUR______FOUR____SIX______ONE__ or gp_EGW__ZERO____TWO____FOUR____SEVEN____FOUR______FOUR____SIX______ONE__

2. N-acetyllactosaminide beta-1,3-N-acetylglucosaminyltransferase
   UDP-N-acetyl-α-D-glucosamine + a type 2 histo-blood group antigen precursor disaccharide → an N-acetyl-β-D-glucosaminyl-(1,3)-β-D-galactosyl-(1,4)-N-acetyl-β-D-glucosaminyl-R + H+ + UDP  (cytosol)
   Genes: gp_EGW__ZERO____ZERO____THREE____SIX____FIVE______FOUR____SIX______ONE__ or gp_EGV__NINE____NINE____THREE____FOUR____ZERO______FOUR____SIX______ONE__ or gp_EGW__ZERO____FOUR____TWO____EIGHT____ZERO______FOUR____SIX______ONE__ or gp_EGW__ZERO____SEVEN____FOUR____SEVEN____NINE______FOUR____SIX______ONE__ or gp_EGW__ONE____TWO____NINE____SIX____NINE______FOUR____SIX______ONE__ or gp_EGV__NINE____SEVEN____FOUR____SIX____EIGHT______FOUR____SIX______ONE__

3. β-N-acetylglucosaminylglycopeptide β-1,4-galactosyltransferase
   UDP-α-D-galactose + an N-acetyl-β-D-glucosaminyl-(1,3)-β-D-galactosyl-(1,4)-N-acetyl-β-D-glucosaminyl-R → an i antigen + H+ + UDP  (cytosol)
   Genes: gp_EGV__NINE____SIX____FOUR____SIX____SIX______FOUR____SIX______ONE__ or gp_EGW__ZERO____FIVE____FIVE____ZERO____NINE______FOUR____SIX______ONE__ or gp_EGW__ZERO____EIGHT____ONE____ZERO____EIGHT______FOUR____SIX______ONE__ or gp_EGW__ZERO____EIGHT____FIVE____SIX____ONE______FOUR____SIX______ONE__ or gp_EGW__ONE____THREE____TWO____FOUR____EIGHT______FOUR____SIX______ONE__ or gp_EGW__ZERO____EIGHT____SEVEN____SEVEN____FIVE______FOUR____SIX______ONE__ or gp_EGW__ZERO____TWO____FOUR____ZERO____FOUR______FOUR____SIX______ONE__ or gp_EGW__ZERO____TWO____FOUR____SEVEN____FOUR______FOUR____SIX______ONE__

4. N-acetyllactosaminide β-1,6-N-acetylglucosaminyl-transferase
   UDP-N-acetyl-α-D-glucosamine + an i antigen → a β-D-Gal-(1→4)-β-D-GlcNAc-(1→3)-[β-D-GlcNAc-(1→6)]-β-D-Gal-(1→4)-β-D-GlcNAc-R + UDP + H+  (cytosol)
   Genes: gp_EGW__ZERO____NINE____ZERO____FOUR____NINE______FOUR____SIX______ONE__ or gp_EGW__ZERO____NINE____ZERO____FOUR____EIGHT______FOUR____SIX______ONE__ or gp_EGW__ZERO____THREE____TWO____SIX____EIGHT______FOUR____SIX______ONE__ or gp_EGV__NINE____NINE____NINE____ZERO____FIVE______FOUR____SIX______ONE__ or gp_EGW__ONE____THREE____NINE____SEVEN____THREE______FOUR____SIX______ONE__

5. beta-N-acetylglucosaminylglycopeptide beta-1,4-galactosyltransferase
   UDP-α-D-galactose + a β-D-Gal-(1→4)-β-D-GlcNAc-(1→3)-[β-D-GlcNAc-(1→6)]-β-D-Gal-(1→4)-β-D-GlcNAc-R → an I antigen + H+ + UDP  (cytosol)
   Genes: gp_EGV__NINE____SIX____FOUR____SIX____SIX______FOUR____SIX______ONE__ or gp_EGW__ONE____THREE____TWO____FOUR____EIGHT______FOUR____SIX______ONE__ or gp_EGW__ZERO____FIVE____FIVE____ZERO____NINE______FOUR____SIX______ONE__ or gp_EGW__ZERO____EIGHT____FIVE____SIX____ONE______FOUR____SIX______ONE__ or gp_EGW__ZERO____EIGHT____ONE____ZERO____EIGHT______FOUR____SIX______ONE__ or gp_EGW__ZERO____EIGHT____SEVEN____SEVEN____FIVE______FOUR____SIX______ONE__ or gp_EGW__ZERO____TWO____FOUR____ZERO____FOUR______FOUR____SIX______ONE__ or gp_EGW__ZERO____TWO____FOUR____SEVEN____FOUR______FOUR____SIX______ONE__

6. 2.4.1.151-RXN
   UDP-α-D-galactose + a type 2 histo-blood group antigen precursor disaccharide → an α-D-galactosyl-(1,3)-β-D-galactosyl-(1,4)-N-acetyl-D-glucosaminyl-R + H+ + UDP  (cytosol)
   Genes: gp_EGW__ONE____THREE____SEVEN____ZERO____TWO______FOUR____SIX______ONE__ or gp_EGV__NINE____NINE____SIX____NINE____NINE______FOUR____SIX______ONE__ or gp_EGW__ZERO____ZERO____ZERO____NINE____ONE______FOUR____SIX______ONE__ or gp_EGW__ZERO____SIX____NINE____ZERO____THREE______FOUR____SIX______ONE__ or gp_EGW__ZERO____SEVEN____TWO____THREE____ZERO______FOUR____SIX______ONE__

7. type 2 precursor disaccharide α-2,3-sialyltransferase
   CMP-N-acetyl-β-neuraminate + a type 2 histo-blood group antigen precursor disaccharide → an N-acetyl-α-neuraminyl-(2→3)-β-D-galactosyl-(1→4)-N-acetyl-β-D-glucosaminyl-R + CMP + H+  (cytosol)
   Genes: gp_EGW__ZERO____EIGHT____ONE____ONE____FIVE______FOUR____SIX______ONE__ or gp_EGV__NINE____NINE____SEVEN____ONE____ZERO______FOUR____SIX______ONE__

8. type 2 precursor disacchride α-2,6-sialyltransferase
   CMP-N-acetyl-β-neuraminate + a type 2 histo-blood group antigen precursor disaccharide → an N-acetyl-α-neuraminyl-(2→6)-β-D-galactosyl-(1→4)-N-acetyl-β-D-glucosaminyl-R + CMP + H+  (cytosol)
   Genes: gp_EGV__NINE____EIGHT____EIGHT____ONE____EIGHT______FOUR____SIX______ONE__ or gp_EGW__ZERO____ONE____NINE____EIGHT____ONE______FOUR____SIX______ONE__